Stickland Reaction in Acidaminococcus fermentans DSM 20731
Subsystem of Acidaminococcus fermentans DSM 20731 (complicatedZ/CGP), a genome-scale metabolic model of Acidaminococcus fermentans DSM 20731. It holds 4 reactions.
The model file names no subsystems; reactions are grouped by the subsystem or pathway that their identifiers have in BiGG, VMH, KEGG or MetaCyc, so a group may be only a fragment of its pathway.

1. Betaine reductase, EC 1.21.4.4
   glycine betaine + 2 H+ + NADH + phosphate → Acetyl phosphate + H2O + NAD+ + trimethylamine  (cytosol)

2. L-isoleucine Stickland reaction, second step
   3-methyl-2-oxopentanoate + H2O + NAD+ → 2-methylbutyrate + CO2 + H+ + NADH  (cytosol)

3. L-leucine Stickland reaction, second step
   4-methyl-2-oxopentanoate + H2O + NAD+ → CO2 + H+ + Isovalerate, 3-Methylbutanoate + NADH  (cytosol)

4. L-valine Stickland reaction, second step
   3-methyl-2-oxobutanoate + H2O + NAD+ → CO2 + H+ + Isobutyrate, 2-Methylpropanoate + NADH  (cytosol)